One subsystem of blankName (saracardoso/Metabolic_Models), a genome-scale metabolic model of Homo sapiens: 4034 reactions and 586 genes (part 6 of 20).

- isoleucine [extracellular] + Na+ [extracellular] + ornithine [cytosol] → isoleucine [cytosol] + Na+ [cytosol] + ornithine [extracellular]. MAR05904, encoded by SLC7A6. PMID 14770309, 14770310.
- isoleucine [cytosol] + Na+ [extracellular] + threonine [extracellular] → isoleucine [extracellular] + Na+ [cytosol] + threonine [cytosol]. MAR05796, encoded by SLC7A6. PMID 14770309, 14770310.
- chloride [extracellular] + isoleucine [extracellular] + 2 Na+ [extracellular] → chloride [cytosol] + isoleucine [cytosol] + 2 Na+ [cytosol]. MAR09594, encoded by SLC6A9 or SLC6A14. Closed in the default model.
- isoleucine [cytosol] + lysine [extracellular] → isoleucine [extracellular] + lysine [cytosol]. MAR05922, encoded by SLC7A9 and SLC7A6 and SLC3A1. PMID 14770309, 14770310. Closed in the default model.
- chloride [extracellular] + isoleucine [extracellular] + Na+ [extracellular] → chloride [cytosol] + isoleucine [cytosol] + Na+ [cytosol]. Iso-Leucine Transport by B0At3, encoded by CLTRN and SLC6A18. Closed in the default model.
- isoleucine [cytosol] + ornithine [extracellular] → isoleucine [extracellular] + ornithine [cytosol]. MAR05954, encoded by SLC7A9 and SLC7A6 and SLC3A1. PMID 14770309, 14770310. Closed in the default model.
- Na+ [extracellular] + ornithine [cytosol] + serine [extracellular] → Na+ [cytosol] + ornithine [extracellular] + serine [cytosol]. MAR05844, encoded by SLC7A6. PMID 14770309, 14770310.
- ornithine [extracellular] → ornithine [cytosol]. MAR05094, encoded by SLC7A2 or SLC38A4 or SLC7A1 or SLC7A3. PMID 14770310, 11004451, 15465786, 16082501, 17466261, 7718542, 10049700, 10072483, 10391915, 10574970, 11311135, 11389679, 11557028, 11564694, 11742812, 11827462, 12117417, 12824232, 14574404, 7690540, 9751058, 9759917, 12883891, 16288981, 1904693, 4424190, 6432599, 9868191. Closed in the default model.
- methionine [extracellular] + Na+ [extracellular] + ornithine [cytosol] → methionine [cytosol] + Na+ [cytosol] + ornithine [extracellular]. MAR05849, encoded by SLC7A6. PMID 14770309, 14770310.
- methionine [cytosol] + valine [extracellular] ⇌ methionine [extracellular] + valine [cytosol]. MAR05519, encoded by SLC7A5. PMID 14770309, 14770310.
- methionine [cytosol] + threonine [extracellular] ⇌ methionine [extracellular] + threonine [cytosol]. MAR05520, encoded by SLC7A5. PMID 14770309, 14770310.
- methionine [extracellular] + Na+ [extracellular] + serine [cytosol] → methionine [cytosol] + Na+ [cytosol] + serine [extracellular]. MAR05650, encoded by SLC7A6 or SLC7A5. PMID 14770309, 14770310.
- methionine [cytosol] + Na+ [extracellular] + serine [extracellular] → methionine [extracellular] + Na+ [cytosol] + serine [cytosol]. MAR05635, encoded by SLC7A6 or SLC7A5. PMID 14770309, 14770310.
- methionine [extracellular] + Na+ [extracellular] + tryptophan [cytosol] → methionine [cytosol] + Na+ [cytosol] + tryptophan [extracellular]. MAR05651, encoded by SLC7A6 or SLC7A5. PMID 14770309, 14770310.
- methionine [cytosol] + Na+ [extracellular] + tryptophan [extracellular] → methionine [extracellular] + Na+ [cytosol] + tryptophan [cytosol]. MAR05666, encoded by SLC7A6 or SLC7A5. PMID 14770309, 14770310.
- methionine [extracellular] + Na+ [extracellular] + phenylalanine [cytosol] → methionine [cytosol] + Na+ [cytosol] + phenylalanine [extracellular]. MAR05652, encoded by SLC7A6 or SLC7A5. PMID 14770309, 14770310.
- methionine [cytosol] + Na+ [extracellular] + phenylalanine [extracellular] → methionine [extracellular] + Na+ [cytosol] + phenylalanine [cytosol]. MAR05681, encoded by SLC7A6. PMID 14770309, 14770310.
- methionine [extracellular] + Na+ [extracellular] + tyrosine [cytosol] → methionine [cytosol] + Na+ [cytosol] + tyrosine [extracellular]. MAR05653, encoded by SLC7A6 or SLC7A5. PMID 14770309, 14770310.
- methionine [cytosol] + Na+ [extracellular] + tyrosine [extracellular] → methionine [extracellular] + Na+ [cytosol] + tyrosine [cytosol]. MAR05696, encoded by SLC7A6. PMID 14770309, 14770310.
- leucine [cytosol] + methionine [extracellular] + Na+ [extracellular] → leucine [extracellular] + methionine [cytosol] + Na+ [cytosol]. MAR05655, encoded by SLC7A6 or SLC7A5. PMID 14770309, 14770310.
- leucine [extracellular] + Na+ [extracellular] + serine [cytosol] → leucine [cytosol] + Na+ [cytosol] + serine [extracellular]. MAR05725, encoded by SLC7A6. PMID 14770309, 14770310.
- leucine [cytosol] + Na+ [extracellular] + serine [extracellular] → leucine [extracellular] + Na+ [cytosol] + serine [cytosol]. MAR05640, encoded by SLC7A6 or SLC7A5. PMID 14770309, 14770310.
- leucine [extracellular] + methionine [cytosol] + Na+ [extracellular] → leucine [cytosol] + methionine [extracellular] + Na+ [cytosol]. MAR05726, encoded by SLC7A6. PMID 14770309, 14770310.
- leucine [cytosol] + Na+ [extracellular] + tryptophan [extracellular] → leucine [extracellular] + Na+ [cytosol] + tryptophan [cytosol]. MAR05670, encoded by SLC7A6 or SLC7A5. PMID 14770309, 14770310.
- leucine [extracellular] + Na+ [extracellular] + tryptophan [cytosol] → leucine [cytosol] + Na+ [cytosol] + tryptophan [extracellular]. MAR05727, encoded by SLC7A6. PMID 14770309, 14770310.
- leucine [cytosol] + Na+ [extracellular] + phenylalanine [extracellular] → leucine [extracellular] + Na+ [cytosol] + phenylalanine [cytosol]. MAR05685, encoded by SLC7A6. PMID 14770309, 14770310.
- leucine [extracellular] + Na+ [extracellular] + phenylalanine [cytosol] → leucine [cytosol] + Na+ [cytosol] + phenylalanine [extracellular]. MAR05728, encoded by SLC7A6. PMID 14770309, 14770310.
- leucine [cytosol] + Na+ [extracellular] + tyrosine [extracellular] → leucine [extracellular] + Na+ [cytosol] + tyrosine [cytosol]. MAR05700, encoded by SLC7A6. PMID 14770309, 14770310.
- leucine [extracellular] + Na+ [extracellular] + tyrosine [cytosol] → leucine [cytosol] + Na+ [cytosol] + tyrosine [extracellular]. MAR05729, encoded by SLC7A6. PMID 14770309, 14770310.
- leucine [cytosol] + Na+ [extracellular] + proline [extracellular] → leucine [extracellular] + Na+ [cytosol] + proline [cytosol]. MAR05746, encoded by SLC7A6. PMID 14770309, 14770310.
- leucine [extracellular] + Na+ [extracellular] + proline [cytosol] → leucine [cytosol] + Na+ [cytosol] + proline [extracellular]. MAR05731, encoded by SLC7A6. PMID 14770309, 14770310.
- leucine [cytosol] + Na+ [extracellular] + valine [extracellular] → leucine [extracellular] + Na+ [cytosol] + valine [cytosol]. MAR05776, encoded by SLC7A6. PMID 14770309, 14770310.
- leucine [extracellular] + Na+ [extracellular] + valine [cytosol] → leucine [cytosol] + Na+ [cytosol] + valine [extracellular]. MAR05733, encoded by SLC7A6. PMID 14770309, 14770310.
- leucine [cytosol] + Na+ [extracellular] + threonine [extracellular] → leucine [extracellular] + Na+ [cytosol] + threonine [cytosol]. MAR05791, encoded by SLC7A6. PMID 14770309, 14770310.
- leucine [extracellular] + Na+ [extracellular] + threonine [cytosol] → leucine [cytosol] + Na+ [cytosol] + threonine [extracellular]. MAR05734, encoded by SLC7A6. PMID 14770309, 14770310.
- leucine [cytosol] + lysine [extracellular] → leucine [extracellular] + lysine [cytosol]. MAR05916, encoded by SLC7A9 and SLC7A6 and SLC3A1. PMID 14770309, 14770310. Closed in the default model.
- leucine [extracellular] + Na+ [extracellular] + ornithine [cytosol] → leucine [cytosol] + Na+ [cytosol] + ornithine [extracellular]. MAR05874, encoded by SLC7A6. PMID 14770309, 14770310.
- leucine [cytosol] + ornithine [extracellular] → leucine [extracellular] + ornithine [cytosol]. MAR05948, encoded by SLC7A9 and SLC7A6 and SLC3A1. PMID 14770309, 14770310. Closed in the default model.
- chloride [extracellular] + leucine [extracellular] + 2 Na+ [extracellular] → chloride [cytosol] + leucine [cytosol] + 2 Na+ [cytosol]. MAR09595, encoded by SLC6A9 or SLC6A14. Closed in the default model.
- leucine [cytosol] + H+ [inner mitochondria] → H+ [mitochondria] + leucine [mitochondria]. MAR05109, no gene assigned. Closed in the default model.
- leucine [cytosol] → leucine [mitochondria]. Transport of L-Leucine, Mitochondrial (EC 1.1.1.28), no gene assigned. PMID 11004451. Closed in the default model.
- L-dopa [extracellular] + leucine [cytosol] → L-dopa [cytosol] + leucine [extracellular]. Transport of 3, 4-Dihydroxy-L-Phenylalanine by Lat1 in Association with 4F2Hc, Across the Apical Surface of the Membranes, encoded by SLC7A5 and SLC3A2. PMID 19035290, 12634921, 11901210.
- L-dopa [cytosol] → L-dopa [extracellular]. MAR08081, encoded by SLC16A10. Closed in the default model.
- leucine [cytosol] + kynurenine [extracellular] ⇌ kynurenine [cytosol] + leucine [extracellular]. Transport of L-Kynurenine (EC 5.1.3.1), encoded by SLC43A1.
- kynurenine [extracellular] ⇌ kynurenine [cytosol]. Transport of L-Kynurenine, encoded by SLC43A1 or SLC43A2.
- chloride [extracellular] + leucine [extracellular] + Na+ [extracellular] → chloride [cytosol] + leucine [cytosol] + Na+ [cytosol]. Leucine Transport by B0At3, encoded by CLTRN and SLC6A18. Closed in the default model.
- cystine [extracellular] + leucine [cytosol] → cystine [cytosol] + leucine [extracellular]. Transport of L-Cystine in Exchange of L-Leucine by B0, +At Transporter, encoded by SLC7A9 and SLC3A1. PMID 10958334, 19184091, 18195088, 11546643. Closed in the default model.
- leucine [cytosol] + 3-Methylhistidine [extracellular] ⇌ leucine [extracellular] + 3-Methylhistidine [cytosol]. Transport of Methyl-Histidine by System L Transport (Lat1) (EC 3.1.1.4), no gene assigned. PMID 2506342.
- leucine [cytosol] + 3-O-methyldopa [extracellular] ⇌ 3-O-methyldopa [cytosol] + leucine [extracellular]. Transport of 3-O-Methyldopa, no gene assigned. PMID 2095572.
- 3-O-methyldopa [cytosol] → 3-O-methyldopa [mitochondria]. Transport of 3-Methoxy-Tyrosine into Mitochondrial, no gene assigned. Closed in the default model.
- Na+ [cytosol] + 3-Methylhistidine [cytosol] → Na+ [extracellular] + 3-Methylhistidine [extracellular]. Transport of Methyl-Histidine by System N Transport (EC 3.1.1.4), no gene assigned. PMID 2506342. Closed in the default model.
- phenylalanine [cytosol] + 3-Methylhistidine [extracellular] → phenylalanine [extracellular] + 3-Methylhistidine [cytosol]. Transport of Methyl-Histidine by System L Transport (Lat2) (EC 3.1.1.4), no gene assigned. PMID 2506342. Closed in the default model.
- Na+ [extracellular] + phenylalanine [extracellular] → Na+ [cytosol] + phenylalanine [cytosol]. MAR05319, encoded by SLC7A2 or SLC38A1 or SLC38A2 or SLC38A4 or SLC7A1 or SLC7A3 or SLC6A19 or SLC6A14. Closed in the default model.
- phenylalanine [cytosol] → phenylalanine [extracellular]. MAR05082, encoded by (SLC7A8 and SLC3A2) or SLC7A2 or SLC7A5 or SLC16A10 or SLC36A1 or SLC7A1 or SLC43A1 or SLC7A7 or SLC7A3 or SLC43A2. PMID 12930836, 16288981, 911815, 10049700, 10574970, 11389679, 11557028, 11564694, 12824232, 14574404. Closed in the default model.
- phenylalanine [cytosol] + serine [extracellular] ⇌ phenylalanine [extracellular] + serine [cytosol]. MAR05502, encoded by SLC7A5. PMID 14770309, 14770310.
- phenylalanine [cytosol] + tryptophan [extracellular] ⇌ phenylalanine [extracellular] + tryptophan [cytosol]. MAR05523, encoded by SLC7A5. PMID 14770309, 14770310.
- Na+ [extracellular] + phenylalanine [extracellular] + serine [cytosol] → Na+ [cytosol] + phenylalanine [cytosol] + serine [extracellular]. MAR05680, encoded by SLC7A6. PMID 14770309, 14770310.
- phenylalanine [cytosol] + tyrosine [extracellular] → phenylalanine [extracellular] + tyrosine [cytosol]. MAR05533, encoded by SLC7A5 or ABCA1. PMID 14770309, 14770310. Closed in the default model.
- Na+ [extracellular] + phenylalanine [extracellular] + tryptophan [cytosol] → Na+ [cytosol] + phenylalanine [cytosol] + tryptophan [extracellular]. MAR05682, encoded by SLC7A6. PMID 14770309, 14770310.
- phenylalanine [cytosol] + proline [extracellular] → phenylalanine [extracellular] + proline [cytosol]. MAR05536, encoded by SLC7A5 or ABCA1. PMID 14770309, 14770310. Closed in the default model.
- Na+ [extracellular] + phenylalanine [extracellular] + tyrosine [cytosol] → Na+ [cytosol] + phenylalanine [cytosol] + tyrosine [extracellular]. MAR05683, encoded by SLC7A6. PMID 14770309, 14770310.
- phenylalanine [cytosol] + valine [extracellular] → phenylalanine [extracellular] + valine [cytosol]. MAR05538, encoded by SLC7A5 or ABCA1. PMID 14770309, 14770310. Closed in the default model.
- Na+ [extracellular] + phenylalanine [extracellular] + proline [cytosol] → Na+ [cytosol] + phenylalanine [cytosol] + proline [extracellular]. MAR05686, encoded by SLC7A6. PMID 14770309, 14770310.
- phenylalanine [cytosol] + threonine [extracellular] → phenylalanine [extracellular] + threonine [cytosol]. MAR05539, encoded by SLC7A5 or ABCA1. PMID 14770309, 14770310. Closed in the default model.
- Na+ [extracellular] + phenylalanine [extracellular] + valine [cytosol] → Na+ [cytosol] + phenylalanine [cytosol] + valine [extracellular]. MAR05688, encoded by SLC7A6. PMID 14770309, 14770310.
- Na+ [extracellular] + phenylalanine [cytosol] + serine [extracellular] → Na+ [cytosol] + phenylalanine [extracellular] + serine [cytosol]. MAR05637, encoded by SLC7A6 or SLC7A5. PMID 14770309, 14770310.
- Na+ [extracellular] + phenylalanine [extracellular] + threonine [cytosol] → Na+ [cytosol] + phenylalanine [cytosol] + threonine [extracellular]. MAR05689, encoded by SLC7A6. PMID 14770309, 14770310.
- Na+ [extracellular] + phenylalanine [cytosol] + tryptophan [extracellular] → Na+ [cytosol] + phenylalanine [extracellular] + tryptophan [cytosol]. MAR05667, encoded by SLC7A6 or SLC7A5. PMID 14770309, 14770310.
- Na+ [extracellular] + ornithine [cytosol] + phenylalanine [extracellular] → Na+ [cytosol] + ornithine [extracellular] + phenylalanine [cytosol]. MAR05859, encoded by SLC7A6. PMID 14770309, 14770310.
- ornithine [extracellular] + serine [cytosol] → ornithine [cytosol] + serine [extracellular]. MAR05942, encoded by SLC7A9 and SLC7A6 and SLC3A1. PMID 14770309, 14770310. Closed in the default model.
- Na+ [extracellular] + ornithine [cytosol] + tryptophan [extracellular] → Na+ [cytosol] + ornithine [extracellular] + tryptophan [cytosol]. MAR05854, encoded by SLC7A6. PMID 14770309, 14770310.
- methionine [cytosol] + ornithine [extracellular] → methionine [extracellular] + ornithine [cytosol]. MAR05943, encoded by SLC7A9 and SLC7A6 and SLC3A1. PMID 14770309, 14770310. Closed in the default model.
- methionine [extracellular] + Na+ [extracellular] + proline [cytosol] → methionine [cytosol] + Na+ [cytosol] + proline [extracellular]. MAR05656, encoded by SLC7A6 or SLC7A5. PMID 14770309, 14770310.
- methionine [cytosol] + Na+ [extracellular] + proline [extracellular] → methionine [extracellular] + Na+ [cytosol] + proline [cytosol]. MAR05741, encoded by SLC7A6. PMID 14770309, 14770310.
- methionine [extracellular] + Na+ [extracellular] + valine [cytosol] → methionine [cytosol] + Na+ [cytosol] + valine [extracellular]. MAR05658, encoded by SLC7A6 or SLC7A5. PMID 14770309, 14770310.
- methionine [cytosol] + Na+ [extracellular] + valine [extracellular] → methionine [extracellular] + Na+ [cytosol] + valine [cytosol]. MAR05771, encoded by SLC7A6. PMID 14770309, 14770310.
- methionine [extracellular] + Na+ [extracellular] + threonine [cytosol] → methionine [cytosol] + Na+ [cytosol] + threonine [extracellular]. MAR05659, encoded by SLC7A6 or SLC7A5. PMID 14770309, 14770310.
- methionine [cytosol] + Na+ [extracellular] + threonine [extracellular] → methionine [extracellular] + Na+ [cytosol] + threonine [cytosol]. MAR05786, encoded by SLC7A6. PMID 14770309, 14770310.
- chloride [extracellular] + methionine [extracellular] + 2 Na+ [extracellular] → chloride [cytosol] + methionine [cytosol] + 2 Na+ [cytosol]. MAR09597, encoded by SLC6A9 or SLC6A14. Closed in the default model.
- methionine [cytosol] → methionine [mitochondria]. MAR05112, no gene assigned. PMID 911815, 12930836, 16288981. Closed in the default model.
- chloride [extracellular] + methionine [extracellular] + Na+ [extracellular] → chloride [cytosol] + methionine [cytosol] + Na+ [cytosol]. Methionine Transport by B0At3, encoded by CLTRN and SLC6A18. Closed in the default model.
- serine [cytosol] + threonine [extracellular] ⇌ serine [extracellular] + threonine [cytosol]. MAR05509, encoded by SLC7A5. PMID 14770309, 14770310.
- serine [extracellular] → serine [cytosol]. MAR05079, encoded by (SLC7A8 and SLC3A2) or SLC7A2 or SLC7A5 or SLC36A1 or SLC7A10 or SLC7A1 or SLC43A1 or SLC7A7 or SLC7A3 or SLC43A2. PMID 12930836, 16288981, 911815, 10049700, 10574970, 11389679, 11557028, 11564694, 12824232, 14574404. Closed in the default model.
- serine [cytosol] + tryptophan [extracellular] ⇌ serine [extracellular] + tryptophan [cytosol]. MAR05501, encoded by SLC7A5. PMID 14770309, 14770310.
- serine [cytosol] + tyrosine [extracellular] ⇌ serine [extracellular] + tyrosine [cytosol]. MAR05503, encoded by SLC7A5. PMID 14770309, 14770310.
- serine [cytosol] + valine [extracellular] ⇌ serine [extracellular] + valine [cytosol]. MAR05508, encoded by SLC7A5. PMID 14770309, 14770310.
- Na+ [extracellular] + serine [extracellular] + tryptophan [cytosol] → Na+ [cytosol] + serine [cytosol] + tryptophan [extracellular]. MAR05636, encoded by SLC7A6 or SLC7A5. PMID 14770309, 14770310.
- Na+ [extracellular] + serine [cytosol] + tryptophan [extracellular] → Na+ [cytosol] + serine [extracellular] + tryptophan [cytosol]. MAR05665, encoded by SLC7A6 or SLC7A5. PMID 14770309, 14770310.
- Na+ [extracellular] + serine [extracellular] + tyrosine [cytosol] → Na+ [cytosol] + serine [cytosol] + tyrosine [extracellular]. MAR05638, encoded by SLC7A6 or SLC7A5. PMID 14770309, 14770310.
- Na+ [extracellular] + serine [cytosol] + tyrosine [extracellular] → Na+ [cytosol] + serine [extracellular] + tyrosine [cytosol]. MAR05695, encoded by SLC7A6. PMID 14770309, 14770310.
- Na+ [extracellular] + proline [cytosol] + serine [extracellular] → Na+ [cytosol] + proline [extracellular] + serine [cytosol]. MAR05641, encoded by SLC7A6 or SLC7A5. PMID 14770309, 14770310.
- proline [cytosol] + tyrosine [extracellular] ⇌ proline [extracellular] + tyrosine [cytosol]. MAR05544, encoded by SLC7A5. PMID 14770309, 14770310.
- proline [cytosol] + valine [extracellular] ⇌ proline [extracellular] + valine [cytosol]. MAR05564, encoded by SLC7A5. PMID 14770309, 14770310.
- proline [cytosol] + threonine [extracellular] ⇌ proline [extracellular] + threonine [cytosol]. MAR05565, encoded by SLC7A5. PMID 14770309, 14770310.
- Na+ [extracellular] + proline [extracellular] + serine [cytosol] → Na+ [cytosol] + proline [cytosol] + serine [extracellular]. MAR05740, encoded by SLC7A6. PMID 14770309, 14770310.
- proline [cytosol] + tryptophan [extracellular] → proline [extracellular] + tryptophan [cytosol]. MAR05527, encoded by SLC7A5 or ABCA1. PMID 14770309, 14770310. Closed in the default model.
- Na+ [extracellular] + proline [extracellular] + tryptophan [cytosol] → Na+ [cytosol] + proline [cytosol] + tryptophan [extracellular]. MAR05742, encoded by SLC7A6. PMID 14770309, 14770310.
- Na+ [extracellular] + proline [cytosol] + tryptophan [extracellular] → Na+ [cytosol] + proline [extracellular] + tryptophan [cytosol]. MAR05671, encoded by SLC7A6 or SLC7A5. PMID 14770309, 14770310.
- Na+ [extracellular] + phenylalanine [cytosol] + proline [extracellular] → Na+ [cytosol] + phenylalanine [extracellular] + proline [cytosol]. MAR05743, encoded by SLC7A6. PMID 14770309, 14770310.
- chloride [extracellular] + 2 Na+ [extracellular] + phenylalanine [extracellular] → chloride [cytosol] + 2 Na+ [cytosol] + phenylalanine [cytosol]. Transport of L-Phenylalanine by Atb0 Transporter, encoded by SLC6A14. PMID 18195088. Closed in the default model.
- Na+ [extracellular] + phenylalanine [cytosol] + tyrosine [extracellular] → Na+ [cytosol] + phenylalanine [extracellular] + tyrosine [cytosol]. MAR05698, encoded by SLC7A6. PMID 14770309, 14770310.
- arginine [cytosol] + H+ [extracellular] + phenylalanine [extracellular] → arginine [extracellular] + H+ [cytosol] + phenylalanine [cytosol]. Transport of Phenylalanine by Y+Lat1 Or Y+Lat2 with Symport of H, encoded by (SLC7A6 and SLC3A2) or (SLC7A7 and SLC3A2). PMID 11546643, 18195088.
- Na+ [extracellular] + phenylalanine [cytosol] + valine [extracellular] → Na+ [cytosol] + phenylalanine [extracellular] + valine [cytosol]. MAR05773, encoded by SLC7A6. PMID 14770309, 14770310.
- chloride [extracellular] + Na+ [extracellular] + phenylalanine [extracellular] → chloride [cytosol] + Na+ [cytosol] + phenylalanine [cytosol]. Phenylalanine Transport by B0At3, encoded by CLTRN and SLC6A18. Closed in the default model.
- Na+ [extracellular] + phenylalanine [cytosol] + threonine [extracellular] → Na+ [cytosol] + phenylalanine [extracellular] + threonine [cytosol]. MAR05788, encoded by SLC7A6. PMID 14770309, 14770310.
- threonine [cytosol] + tryptophan [extracellular] → threonine [extracellular] + tryptophan [cytosol]. MAR05530, encoded by SLC7A5 or ABCA1. PMID 14770309, 14770310. Closed in the default model.
- threonine [extracellular] → threonine [cytosol]. MAR05091, encoded by (SLC7A8 and SLC3A2) or SLC7A2 or SLC7A5 or SLC36A1 or SLC7A10 or SLC7A1 or SLC43A1 or SLC7A7 or SLC7A3 or SLC43A2. PMID 12930836, 16288981, 911815, 10049700, 10574970, 11389679, 11557028, 11564694, 12824232, 14574404. Closed in the default model.
- threonine [cytosol] + tyrosine [extracellular] → threonine [extracellular] + tyrosine [cytosol]. MAR05547, encoded by SLC7A5 or SLC4A5. PMID 14770309, 14770310. Closed in the default model.
- Na+ [extracellular] + threonine [extracellular] → Na+ [cytosol] + threonine [cytosol]. MAR05326, encoded by SLC6A15 or SLC38A1 or SLC38A2 or SLC38A4 or SLC6A14. PMID 12845534, 10823827, 11452978, 15632147. Closed in the default model.
- threonine [cytosol] + valine [extracellular] ⇌ threonine [extracellular] + valine [cytosol]. MAR05572, encoded by SLC7A5. PMID 14770309, 14770310.
- Na+ [extracellular] + serine [cytosol] + threonine [extracellular] → Na+ [cytosol] + serine [extracellular] + threonine [cytosol]. MAR05785, encoded by SLC7A6 or SLC1A5 or SLC1A4. PMID 14770309, 14770310.
- Na+ [extracellular] + serine [extracellular] + valine [cytosol] → Na+ [cytosol] + serine [cytosol] + valine [extracellular]. MAR05643, encoded by SLC7A6 or SLC7A5. PMID 14770309, 14770310.
- Na+ [extracellular] + serine [cytosol] + valine [extracellular] → Na+ [cytosol] + serine [extracellular] + valine [cytosol]. MAR05770, encoded by SLC7A6. PMID 14770309, 14770310.
- Na+ [extracellular] + serine [extracellular] + threonine [cytosol] → Na+ [cytosol] + serine [cytosol] + threonine [extracellular]. MAR05644, encoded by SLC7A6 or SLC1A5 or SLC1A4. PMID 14770309, 14770310.
- cystine [extracellular] + serine [cytosol] → cystine [cytosol] + serine [extracellular]. MAR08687, encoded by SLC7A9 and SLC7A6 and SLC3A1. Closed in the default model.
- H+ [extracellular] + serine [extracellular] → H+ [cytosol] + serine [cytosol]. MAR06374, encoded by SLC36A1 or SLC36A4 or SLC36A3 or SLC36A2. PMID 12748860. Closed in the default model.
- serine [cytosol] → serine [mitochondria]. MAR05114, encoded by SFXN1 or SFXN3. PMID 30442778.
- serine [cytosol] → serine [peroxisome]. MAR04468, no gene assigned. Closed in the default model.
- Na+ [extracellular] + serine [extracellular] → Na+ [cytosol] + serine [cytosol]. MAR06375, encoded by SLC6A15 or SLC38A1 or SLC38A2 or SLC38A4 or SLC6A19 or SLC6A14. PMID 12845534, 10823827, 11452978, 15632147. Closed in the default model.
- H+ [cytosol] + Na+ [extracellular] + serine [extracellular] → H+ [extracellular] + Na+ [cytosol] + serine [cytosol]. MAR06381, encoded by SLC38A5 or SLC38A1 or SLC38A2 or SLC38A4 or SLC6A14. PMID 12845534. Closed in the default model.
- H+ [cytosol] + 2 Na+ [extracellular] + serine [extracellular] → H+ [extracellular] + 2 Na+ [cytosol] + serine [cytosol]. MAR08735, encoded by SLC38A5.
- chloride [extracellular] + 2 Na+ [extracellular] + serine [extracellular] → chloride [cytosol] + 2 Na+ [cytosol] + serine [cytosol]. MAR09600, encoded by SLC6A9 or SLC6A14. Closed in the default model.
- chloride [extracellular] + Na+ [extracellular] + serine [extracellular] → chloride [cytosol] + Na+ [cytosol] + serine [cytosol]. Serine Transport by B0At3, encoded by CLTRN and SLC6A18. Closed in the default model.
- Na+ [extracellular] + threonine [extracellular] + tryptophan [cytosol] → Na+ [cytosol] + threonine [cytosol] + tryptophan [extracellular]. MAR05787, encoded by SLC7A6. PMID 14770309, 14770310.
- Na+ [extracellular] + threonine [cytosol] + tryptophan [extracellular] → Na+ [cytosol] + threonine [extracellular] + tryptophan [cytosol]. MAR05674, encoded by SLC7A6 or SLC7A5. PMID 14770309, 14770310.
- Na+ [extracellular] + threonine [extracellular] + tyrosine [cytosol] → Na+ [cytosol] + threonine [cytosol] + tyrosine [extracellular]. MAR05789, encoded by SLC7A6. PMID 14770309, 14770310.
- Na+ [extracellular] + threonine [cytosol] + tyrosine [extracellular] → Na+ [cytosol] + threonine [extracellular] + tyrosine [cytosol]. MAR05704, encoded by SLC7A6. PMID 14770309, 14770310.
- Na+ [extracellular] + proline [cytosol] + threonine [extracellular] → Na+ [cytosol] + proline [extracellular] + threonine [cytosol]. MAR05792, encoded by SLC7A6. PMID 14770309, 14770310.
- Na+ [extracellular] + proline [extracellular] + tyrosine [cytosol] → Na+ [cytosol] + proline [cytosol] + tyrosine [extracellular]. MAR05744, encoded by SLC7A6. PMID 14770309, 14770310.
- Na+ [extracellular] + proline [cytosol] + tyrosine [extracellular] → Na+ [cytosol] + proline [extracellular] + tyrosine [cytosol]. MAR05701, encoded by SLC7A6. PMID 14770309, 14770310.
- Na+ [extracellular] + proline [extracellular] + valine [cytosol] → Na+ [cytosol] + proline [cytosol] + valine [extracellular]. MAR05748, encoded by SLC7A6. PMID 14770309, 14770310.
- Na+ [extracellular] + proline [cytosol] + valine [extracellular] → Na+ [cytosol] + proline [extracellular] + valine [cytosol]. MAR05777, encoded by SLC7A6. PMID 14770309, 14770310.
- Na+ [extracellular] + proline [extracellular] + threonine [cytosol] → Na+ [cytosol] + proline [cytosol] + threonine [extracellular]. MAR05749, encoded by SLC7A6. PMID 14770309, 14770310.
- lysine [extracellular] + proline [cytosol] → lysine [cytosol] + proline [extracellular]. MAR05917, encoded by SLC7A9 and SLC7A6 and SLC3A1. PMID 14770309, 14770310. Closed in the default model.
- lysine [cytosol] + Na+ [extracellular] + proline [extracellular] → lysine [extracellular] + Na+ [cytosol] + proline [cytosol]. MAR05877, encoded by SLC7A6. PMID 14770309, 14770310.
- lysine [extracellular] + valine [cytosol] → lysine [cytosol] + valine [extracellular]. MAR05919, encoded by SLC7A9 and SLC7A6 and SLC3A1. PMID 14770309, 14770310. Closed in the default model.
- lysine [cytosol] + Na+ [extracellular] + valine [extracellular] → lysine [extracellular] + Na+ [cytosol] + valine [cytosol]. MAR05887, encoded by SLC7A6. PMID 14770309, 14770310.
- lysine [extracellular] + threonine [cytosol] → lysine [cytosol] + threonine [extracellular]. MAR05920, encoded by SLC7A9 and SLC7A6 and SLC3A1. PMID 14770309, 14770310. Closed in the default model.
- lysine [cytosol] + Na+ [extracellular] + threonine [extracellular] → lysine [extracellular] + Na+ [cytosol] + threonine [cytosol]. MAR05892, encoded by SLC7A6. PMID 14770309, 14770310.
- homoserine [cytosol] + lysine [extracellular] → homoserine [extracellular] + lysine [cytosol]. MAR05921, encoded by SLC7A9 and SLC7A6 and SLC3A1. PMID 14770309, 14770310. Closed in the default model.
- homoserine [extracellular] + Na+ [extracellular] → homoserine [cytosol] + Na+ [cytosol]. MAR06379, encoded by SLC7A2 or SLC7A1 or SLC7A3. PMID 12845534, 10823827, 11452978, 15632147. Closed in the default model.
- homoserine [cytosol] + ornithine [extracellular] → homoserine [extracellular] + ornithine [cytosol]. MAR05953, encoded by SLC7A9 and SLC7A6 and SLC3A1. PMID 14770309, 14770310. Closed in the default model.
- H+ [cytosol] + homoserine [extracellular] + Na+ [extracellular] → H+ [extracellular] + homoserine [cytosol] + Na+ [cytosol]. MAR06383, encoded by SLC7A2 or SLC7A1 or SLC7A3. PMID 12845534. Closed in the default model.
- Na+ [extracellular] + ornithine [cytosol] + tyrosine [extracellular] → Na+ [cytosol] + ornithine [extracellular] + tyrosine [cytosol]. MAR05864, encoded by SLC7A6. PMID 14770309, 14770310.
- ornithine [extracellular] + tryptophan [cytosol] → ornithine [cytosol] + tryptophan [extracellular]. MAR05944, encoded by SLC7A9 and SLC7A6 and SLC3A1. PMID 14770309, 14770310. Closed in the default model.
- Na+ [extracellular] + ornithine [cytosol] + proline [extracellular] → Na+ [cytosol] + ornithine [extracellular] + proline [cytosol]. MAR05879, encoded by SLC7A6. PMID 14770309, 14770310.
- ornithine [extracellular] + phenylalanine [cytosol] → ornithine [cytosol] + phenylalanine [extracellular]. MAR05945, encoded by SLC7A9 and SLC7A6 and SLC3A1. PMID 14770309, 14770310. Closed in the default model.
- Na+ [extracellular] + ornithine [cytosol] + valine [extracellular] → Na+ [cytosol] + ornithine [extracellular] + valine [cytosol]. MAR05889, encoded by SLC7A6. PMID 14770309, 14770310.
- ornithine [extracellular] + tyrosine [cytosol] → ornithine [cytosol] + tyrosine [extracellular]. MAR05946, encoded by SLC7A9 and SLC7A6 and SLC3A1. PMID 14770309, 14770310. Closed in the default model.
- Na+ [extracellular] + ornithine [cytosol] + threonine [extracellular] → Na+ [cytosol] + ornithine [extracellular] + threonine [cytosol]. MAR05894, encoded by SLC7A6. PMID 14770309, 14770310.
- ornithine [extracellular] + proline [cytosol] → ornithine [cytosol] + proline [extracellular]. MAR05949, encoded by SLC7A9 and SLC7A6 and SLC3A1. PMID 14770309, 14770310. Closed in the default model.
- lysine [mitochondria] + ornithine [cytosol] + H+ [inner mitochondria] → H+ [mitochondria] + lysine [cytosol] + ornithine [mitochondria]. MAR06301, encoded by SLC25A15 or SLC25A2. PMID 14598172.
- lysine [cytosol] + ornithine [mitochondria] + H+ [inner mitochondria] → H+ [mitochondria] + lysine [mitochondria] + ornithine [cytosol]. MAR06302, encoded by SLC25A15 or SLC25A2. PMID 14598172.
- H+ [cytosol] + lysine [mitochondria] → H+ [mitochondria] + lysine [cytosol]. MAR06321, encoded by SLC25A15 or SLC25A2. PMID 14598172, 8132483.
- lysine [cytosol] → lysine [peroxisome]. MAR08016, no gene assigned.
- lysine [cytosol] → lysine [nucleus]. MAR08918, no gene assigned. Closed in the default model.
- H+ [cytosol] + ornithine [mitochondria] → H+ [mitochondria] + ornithine [cytosol]. MAR05105, encoded by SLC25A15 or SLC25A2. PMID 14598172, 8132483.
- citrulline [cytosol] + ornithine [mitochondria] → citrulline [mitochondria] + ornithine [cytosol]. Mitochondrial Carrier (Mc) Tcdb:2.A.29.19.1, encoded by SLC25A2. PMID 14770309, 14770310. Closed in the default model.
- H+ [extracellular] + proline [extracellular] → H+ [cytosol] + proline [cytosol]. MAR06373, encoded by SLC36A1 or SLC36A4 or SLC36A3 or SLC36A2. PMID 12748860. Closed in the default model.
- glutamate [mitochondria] + proline [cytosol] → glutamate [cytosol] + proline [mitochondria]. MAR04963, no gene assigned. PMID 11004451, 8898903. Closed in the default model.
- cystine [extracellular] + glutamate [cytosol] → cystine [cytosol] + glutamate [extracellular]. MAR04931, encoded by SLC7A11 and SLC3A2. PMID 14770309, 14770310.
- glutamate [extracellular] + H+ [extracellular] + K+ [cytosol] + 3 Na+ [extracellular] → glutamate [cytosol] + H+ [cytosol] + K+ [extracellular] + 3 Na+ [cytosol]. MAR04932, encoded by SLC1A3 or SLC1A6 or SLC1A1 or SLC1A2 or SLC1A7. PMID 14530974. Closed in the default model.
- ATP [cytosol] + glutamate [cytosol] + H2O [cytosol] → ADP [cytosol] + glutamate [extracellular] + H+ [cytosol] + Pi [cytosol]. MAR05332, encoded by SLC17A6 or SLC17A7 or SLC17A8. Closed in the default model.
- glutamate [extracellular] + Na+ [extracellular] → glutamate [cytosol] + Na+ [cytosol]. MAR05330, encoded by SLC1A3 or SLC1A6 or SLC1A1 or SLC1A2 or SLC1A7 or SLC6A19 or SLC25A20. PMID 10823827. Closed in the default model.
- aspartate [mitochondria] + glutamate [cytosol] + H+ [inner mitochondria] → aspartate [cytosol] + glutamate [mitochondria] + H+ [mitochondria]. MAR03825, encoded by SLC25A13 or SLC25A12. PMID 14598172, 18406340. Closed in the default model.
- aspartate [cytosol] → aspartate [extracellular]. MAR09737, no gene assigned. Closed in the default model.
- aspartate [extracellular] + Na+ [extracellular] → aspartate [cytosol] + Na+ [cytosol]. MAR05328, encoded by SLC1A3 or SLC1A6 or SLC1A1 or SLC1A2 or SLC25A20. PMID 10823827. Closed in the default model.
- 3-sulfinoalanine [cytosol] + aspartate [mitochondria] ⇌ 3-sulfinoalanine [mitochondria] + aspartate [cytosol]. MAR03863, encoded by SLC25A13 or SLC25A12.
- 3-sulfinoalanine [mitochondria] + glutamate [cytosol] + H+ [inner mitochondria] → 3-sulfinoalanine [cytosol] + glutamate [mitochondria] + H+ [mitochondria]. MAR03864, encoded by SLC25A13 or SLC25A12. Closed in the default model.
- aspartate [extracellular] + H+ [extracellular] + K+ [cytosol] + 3 Na+ [extracellular] → aspartate [cytosol] + H+ [cytosol] + K+ [extracellular] + 3 Na+ [cytosol]. MAR05447, encoded by SLC1A3 or SLC1A6 or SLC1A1 or SLC1A2 or SLC1A7. PMID 14530974. Closed in the default model.
- aspartate [extracellular] + Na+ [extracellular] + proline [cytosol] → aspartate [cytosol] + Na+ [cytosol] + proline [extracellular]. Aspartate Intake by System Asct-1 Transporter, encoded by SLC1A4. PMID 14502423, 11824937.
- 2 Na+ [extracellular] + proline [extracellular] → 2 Na+ [cytosol] + proline [cytosol]. MAR08938, encoded by SLC6A7. Closed in the default model.
- proline [cytosol] + H+ [inner mitochondria] → H+ [mitochondria] + proline [mitochondria]. MAR05125, no gene assigned. PMID 11004451. Closed in the default model.
- proline [mitochondria] + H+ [inner mitochondria] → H+ [mitochondria] + proline [cytosol]. MAR05126, no gene assigned.
- H+ [lysosome] + proline [lysosome] ⇌ H+ [cytosol] + proline [cytosol]. Transport of L-Proline   via Proton Symport, Reversible, Lysosomal (EC 1.14.11.2), encoded by SLC36A1. PMID 11390972, 11959859.
- proline [cytosol] → proline [mitochondria]. Transport of L-Proline, Mitochondrial (EC 1.5.99.8), no gene assigned. Closed in the default model.
- glutamate [extracellular] + Na+ [extracellular] + proline [cytosol] → glutamate [cytosol] + Na+ [cytosol] + proline [extracellular]. Glutamate Intake by System Asct-1 Transporter, encoded by SLC1A4. PMID 14502423, 11824937.
- glutamate [cytosol] + H+ [cytosol] → glutamate [mitochondria] + H+ [mitochondria]. MAR05122, encoded by SLC25A22 or SLC25A18. PMID 14598172, 8132483.
- glutamate [cytosol] → glutamate [endoplasmic reticulum]. MAR08888, no gene assigned. Closed in the default model.
- glutamate [cytosol] + orotate [extracellular] ⇌ glutamate [extracellular] + orotate [cytosol]. Orotate-Glutamate Antiport (EC 3.1.1.31), encoded by SLC22A7.
- chloride [extracellular] + glutamate [extracellular] + Na+ [extracellular] → chloride [cytosol] + glutamate [cytosol] + Na+ [cytosol]. Glutamate Transport by B0At3, encoded by CLTRN and SLC6A18. Closed in the default model.
- orotate [cytosol] → orotate [extracellular]. MAR04875, no gene assigned. PMID 7419607. Closed in the default model.
- H+ [extracellular] + orotate [extracellular] → H+ [cytosol] + orotate [cytosol]. Orotate Transporter, no gene assigned. PMID 21749716. Closed in the default model.
- chloride [extracellular] + Na+ [extracellular] + proline [extracellular] → chloride [cytosol] + Na+ [cytosol] + proline [cytosol]. MAR09617, encoded by SLC6A7. Closed in the default model.
- chloride [extracellular] + 2 Na+ [extracellular] + proline [extracellular] → chloride [cytosol] + 2 Na+ [cytosol] + proline [cytosol]. Transport of L-Proline by the Apical Imino Amino Acid Transporters, encoded by CLTRN and SLC6A20. PMID 19657969, 15632147, 18195088, 18400692. Closed in the default model.
- ornithine [extracellular] + valine [cytosol] → ornithine [cytosol] + valine [extracellular]. MAR05951, encoded by SLC7A9 and SLC7A6 and SLC3A1. PMID 14770309, 14770310. Closed in the default model.
- Na+ [extracellular] + valine [extracellular] → Na+ [cytosol] + valine [cytosol]. MAR05314, encoded by SLC6A15 or SLC6A19 or SLC6A14. PMID 12930836, 17322374. Closed in the default model.
- valine [cytosol] → valine [extracellular]. MAR05089, encoded by (SLC7A8 and SLC3A2) or SLC7A2 or SLC7A5 or SLC36A1 or SLC7A1 or SLC43A1 or SLC7A7 or SLC7A3 or SLC43A2. PMID 12930836, 16288981, 911815, 10049700, 10574970, 11389679, 11557028, 11564694, 12824232, 14574404. Closed in the default model.
- tryptophan [cytosol] + valine [extracellular] → tryptophan [extracellular] + valine [cytosol]. MAR05529, encoded by SLC7A5 or ABCA1. PMID 14770309, 14770310. Closed in the default model.
- Na+ [extracellular] + tryptophan [extracellular] → Na+ [cytosol] + tryptophan [cytosol]. MAR05317, encoded by SLC6A19 or SLC6A14. Closed in the default model.
- tryptophan [cytosol] → tryptophan [extracellular]. MAR05080, encoded by (SLC7A8 and SLC3A2) or SLC7A2 or SLC7A5 or SLC16A10 or SLC36A1 or SLC7A1 or SLC43A1 or SLC7A7 or SLC7A3 or SLC43A2. PMID 12930836, 16288981, 911815, 10049700, 10574970, 11389679, 11557028, 11564694, 12824232, 14574404. Closed in the default model.
- tryptophan [cytosol] + tyrosine [extracellular] ⇌ tryptophan [extracellular] + tyrosine [cytosol]. MAR05524, encoded by SLC7A5. PMID 14770309, 14770310.
- Na+ [extracellular] + tryptophan [extracellular] + tyrosine [cytosol] → Na+ [cytosol] + tryptophan [cytosol] + tyrosine [extracellular]. MAR05668, encoded by SLC7A6 or SLC7A5. PMID 14770309, 14770310.

Subsystem: Transport reactions